One subsystem of AGORA 1.03 Microbacterium gubbeenense DSM 15944, a genome-scale metabolic model of Microbacterium gubbeenense DSM 15944: 3 reactions and 6 genes.

1. Alanyl Aminopeptidase (Cys-Gly), EC 3.4.11.1, 3.4.11.2, 3.4.11.23
   L-cysteinylglycine + H2O -> L-cysteine + Glycine  (cytosol)
   Genes: (g.207197.CDS.1776 or g.207197.CDS.1494) or g.207197.CDS.233 or (g.207197.CDS.2520 or g.207197.CDS.2410)

2. Gamma-glutamyltransferase
   L-cysteinylglycine + L-glutamate(1-) -> Reduced glutathione + H2O  (cytosol)
   Genes: unknown gene

3. Glutathione Peroxidase
   2 Reduced glutathione + Hydrogen peroxide -> Oxidized glutathione + 2 H2O  (cytosol)
   Genes: g.207197.CDS.1105 or g.207197.CDS.1105

Genes: g.207197.CDS.1776, g.207197.CDS.1494, g.207197.CDS.233, g.207197.CDS.2520, g.207197.CDS.2410, g.207197.CDS.1105

Subsystem: Glutathione metabolism